Lactobacillus plantarum strain RI-507 (Tjmoutinho/Lactobacillus): Naphthalene degradation
Organism: Lactiplantibacillus plantarum
7 reactions and 6 genes.
The model file names no subsystems; reactions are grouped by the subsystem or pathway that their identifiers have in BiGG, VMH, KEGG or MetaCyc, so a group may be only a fragment of its pathway.

- H2O + NAD + 3-Methylsalicylaldehyde ⇌ NADH + 2 H+ + 3-Methylsalicylate in the cytosol. rxn04723 (EC 1.2.1.-), encoded by 1590_._372_._peg_._2887.
- NAD + (2-Naphthyl)methanol ⇌ NADH + H+ + 2-Naphthaldehyde in the cytosol. (2-naphthyl)methanol:NAD+ oxidoreductase (EC 1.1.1.1), encoded by 1590_._372_._peg_._1236 or 1590_._372_._peg_._264 or 1590_._372_._peg_._3151 or 1590_._372_._peg_._3280 or 1590_._372_._peg_._622.
- H2O + NAD + 2-Naphthaldehyde ⇌ NADH + 2 H+ + 2-Naphthoic acid in the cytosol. rxn04737 (EC 1.2.1.-), encoded by 1590_._372_._peg_._2887.
- H2O + NAD + Salicylaldehyde ⇌ NADH + 2 H+ + SALC in the cytosol. salicylaldehyde:NAD+ oxidoreductase (EC 1.2.1.-, 1.2.1.65), encoded by 1590_._372_._peg_._2887.
- NAD + 1-Naphthalenemethanol ⇌ NADH + H+ + 1-Naphthaldehyde in the cytosol. 1-hydroxymethylnaphthalene:NAD+ oxidoreductase (EC 1.1.1.1), encoded by 1590_._372_._peg_._1236 or 1590_._372_._peg_._264 or 1590_._372_._peg_._3151 or 1590_._372_._peg_._3280 or 1590_._372_._peg_._622.
- H2O + NAD + 1-Naphthaldehyde ⇌ NADH + 2 H+ + 1-Naphthoic acid in the cytosol. rxn04727 (EC 1.2.1.-), encoded by 1590_._372_._peg_._2887.
- H2O + NAD + 4-Hydroxymethylsalicylaldehyde ⇌ NADH + 2 H+ + 4-Hydroxymethylsalicylate in the cytosol. rxn04744 (EC 1.2.1.-), encoded by 1590_._372_._peg_._2887.